Listeria_monocytogenes_serotype_7_SLCC_2482 (opencobra/cobratoolbox): Vitamin B6 metabolism
Organism: Listeria monocytogenes serotype 7
4 reactions and 5 genes.

1. Erythrose 4-phosphate dehydrogenase (E4PD), EC 1.2.1.72
   Water + Nicotinamide adenine dinucleotide + D-Erythrose 4-phosphate ⇌ 2 proton + Nicotinamide adenine dinucleotide - reduced + 4-Phospho-D-erythronate  (cytosol)
   Genes: 863767.5.peg.2469

2. Pyridoxine biosynthesis glutamine amidotransferase (PLPS)
   L-glutamine + Glyceraldehyde 3-phosphate + D-ribulose 5-phosphate(2-) → 3 Water + proton + hydrogenphosphate + L-glutamate(1-) + Pyridoxal 5'-phosphate  (cytosol)
   Genes: 863767.5.peg.2165 or 863767.5.peg.2166

3. O-Phospho-4-hydroxy-L-threonine:2-oxoglutarate aminotransferase (OHPBAT), EC 2.6.1.52
   L-glutamate(1-) + 2-Oxo-3-hydroxy-4-phosphobutanoate ⇌ O-Phospho-4-hydroxy-L-threonine + 2-Oxoglutarate  (cytosol)
   Genes: 863767.5.peg.2852

4. 4-Hydroxy-L-threonine synthase (4HTHRS), EC 4.2.3, 4.2.3.1
   Water + O-Phospho-4-hydroxy-L-threonine → 4-Hydroxy-L-threonine + hydrogenphosphate  (cytosol)
   Genes: 863767.5.peg.2557

Genes: 863767.5.peg.2557, 863767.5.peg.2469, 863767.5.peg.2852, 863767.5.peg.2165, 863767.5.peg.2166